Reactions with no subsystem in an organism or community that the file does not name (part 190 of 453)
Subsystem of ATLASmodel_new (apachecolab/GEM-Generation-Pipeline), a genome-scale metabolic model of an organism or community that the file does not name. It holds 133845 reactions.

48341. R53259
   (R)-1-Aminopropan-2-ol + 2-Oxo-8-methylthiooctanoic acid <=> (S)-Lactaldehyde + Tetrahomomethionine

48342. R53376
   4,5-Dioxopentanoate + Tetrahomomethionine <=> 5-Aminolevulinate + 2-Oxo-8-methylthiooctanoic acid

48343. R53487
   5-Aminopentanoate + 2-Oxo-8-methylthiooctanoic acid <=> 5-Oxopentanoate + Tetrahomomethionine

48344. R53600
   2,5-Dioxopentanoate + Tetrahomomethionine <=> L-Glutamate 5-semialdehyde + 2-Oxo-8-methylthiooctanoic acid

48345. R49640
   L-Ornithine + 4-(2-Aminophenyl)-2,4-dioxobutanoate <=> L-Kynurenine + L-Glutamate 5-semialdehyde

48346. R49641
   5-Amino-2-oxopentanoic acid <=> L-Glutamate 5-semialdehyde

48347. R49643
   L-Ornithine + 3-(4-Hydroxyphenyl)pyruvate <=> L-Tyrosine + L-Glutamate 5-semialdehyde

48348. R49645
   L-Ornithine + 4-Hydroxy-2-oxoglutarate <=> L-Glutamate 5-semialdehyde + 4-Hydroxy-L-glutamate

48349. R49647
   L-Ornithine + 6-Phospho-2-dehydro-D-gluconate <=> L-Glutamate 5-semialdehyde + 6-Phospho-D-glucosaminate

48350. R49649
   L-Ornithine + 3,5-Diiodo-4-hydroxyphenylpyruvate <=> 3,5-Diiodo-L-tyrosine + L-Glutamate 5-semialdehyde

48351. R49651
   L-Histidinol phosphate + L-Glutamate 5-semialdehyde <=> L-Ornithine + 3-(Imidazol-4-yl)-2-oxopropyl phosphate

48352. R48641
   L-Histidinol phosphate + 6-Amino-2-oxohexanoate <=> L-Lysine + 3-(Imidazol-4-yl)-2-oxopropyl phosphate

48353. R48642
   L-Histidinol phosphate + L-2-Aminoadipate 6-semialdehyde <=> L-Lysine + 3-(Imidazol-4-yl)-2-oxopropyl phosphate

48354. R48867
   L-Arginine + 3-(Imidazol-4-yl)-2-oxopropyl phosphate <=> L-Histidinol phosphate + 5-Guanidino-2-oxopentanoate

48355. R48843
   L-Arginine + L-Aspartate 4-semialdehyde <=> L-2,4-Diaminobutanoate + 5-Guanidino-2-oxopentanoate

48356. R41665
   S-Acetyldihydrolipoamide + L-2,4-Diaminobutanoate <=> Dihydrolipoamide + N(gamma)-Acetyldiaminobutyrate

48357. R45987
   H+ + Dimethyl sulfide + N(gamma)-Acetyldiaminobutyrate <=> S-Methyl-L-methionine + Acetamide

48358. R45969
   H+ + Dimethyl sulfide + Carboxynorspermidine <=> 1,3-Diaminopropane + S-Methyl-L-methionine

48359. R45990
   H+ + Dimethyl sulfide + L-alpha-Amino-gamma-oxalylaminobutyric acid <=> Oxamate + S-Methyl-L-methionine

48360. R129912
   H2O + Oxamate <=> Ammonia + Oxalate

48361. R118804
   (S)-Malate + Oxalyl-CoA <=> Oxalate + L-Malyl-CoA

48362. R119018
   Citrate + Oxalyl-CoA <=> Oxalate + (3S)-Citryl-CoA

48363. R119099
   Propanoate + Oxalyl-CoA <=> Propanoyl-CoA + Oxalate

48364. R119166
   Acetoacetate + Oxalyl-CoA <=> Oxalate + Acetoacetyl-CoA

48365. R119333
   (S)-Lactate + Oxalyl-CoA <=> Oxalate + Lactoyl-CoA

48366. R119447
   Arachidonate + Oxalyl-CoA <=> Oxalate + Arachidonyl-CoA

48367. R118209
   Malonate + Arachidonyl-CoA <=> Malonyl-CoA + Arachidonate

48368. R118368
   Arachidonate + beta-Alanyl-CoA <=> beta-Alanine + Arachidonyl-CoA

48369. R118588
   Biotin + Arachidonyl-CoA <=> Arachidonate + Biotinyl-CoA

48370. R118565
   Biotin + Phenylacetyl-CoA <=> Biotinyl-CoA + Phenylacetic acid

48371. R118566
   Biotin + 2,3-Dehydroacyl-CoA <=> Biotinyl-CoA + 2,3-Ene acid

48372. R118567
   Biotin + 2-Methylpropanoyl-CoA <=> Biotinyl-CoA + 2-Methylpropanoate

48373. R118568
   Biotin + (3S)-3-Hydroxyacyl-CoA <=> Biotinyl-CoA + 3-Hydroxymonocarboxylic acid

48374. R118569
   Biotin + (S)-Methylmalonyl-CoA <=> Biotinyl-CoA + Methylmalonate

48375. R118570
   Biotin + Lactoyl-CoA <=> (S)-Lactate + Biotinyl-CoA

48376. R118571
   Biotin + Crotonoyl-CoA <=> 2-Butenoate + Biotinyl-CoA

48377. R117854
   Acetate + Crotonoyl-CoA <=> Acetyl-CoA|Acetylcoenzyme A| + 2-Butenoate

48378. R117864
   Acetate + But-2-enoyl-[acyl-carrier protein] <=> 2-Butenoate + Acetyl-[acyl-carrier protein]

48379. R117952
   Succinate + Crotonoyl-CoA <=> Succinyl-CoA + 2-Butenoate

48380. R118084
   Carboxylate + Crotonoyl-CoA <=> Acyl-CoA|Acylcoenzyme A| + 2-Butenoate

48381. R118350
   beta-Alanine + Crotonoyl-CoA <=> 2-Butenoate + beta-Alanyl-CoA

48382. R118822
   (S)-Malate + Crotonoyl-CoA <=> 2-Butenoate + L-Malyl-CoA

48383. R119035
   Citrate + Crotonoyl-CoA <=> (3S)-Citryl-CoA + 2-Butenoate

48384. R119105
   Propanoate + Crotonoyl-CoA <=> Propanoyl-CoA + 2-Butenoate

48385. R119184
   Acetoacetate + Crotonoyl-CoA <=> Acetoacetyl-CoA + 2-Butenoate

48386. R119219
   Acetoacetate + But-2-enoyl-[acyl-carrier protein] <=> 2-Butenoate + Acetoacetyl-[acp]

48387. R119348
   (S)-Lactate + Crotonoyl-CoA <=> Lactoyl-CoA + 2-Butenoate

48388. R119462
   Arachidonate + Crotonoyl-CoA <=> 2-Butenoate + Arachidonyl-CoA

48389. R119574
   3-Oxopropanoate + Crotonoyl-CoA <=> 2-Butenoate + 3-Oxopropionyl-CoA

48390. R119750
   Butanoic acid + Crotonoyl-CoA <=> Butanoyl-CoA + 2-Butenoate

48391. R118660
   Butanoyl-CoA + Glutarate <=> Butanoic acid + Glutaryl-CoA

48392. R118661
   Butanoic acid + Itaconyl-CoA <=> Butanoyl-CoA + Itaconate

48393. R118662
   Butanoyl-CoA + 4-Hydroxyphenylacetate <=> Butanoic acid + 4-Hydroxyphenylacetyl-CoA

48394. R118663
   Butanoyl-CoA + Cholic acid <=> Butanoic acid + Choloyl-CoA

48395. R118219
   Malonate + Choloyl-CoA <=> Malonyl-CoA + Cholic acid

48396. R118357
   Cholic acid + beta-Alanyl-CoA <=> beta-Alanine + Choloyl-CoA

48397. R118578
   Biotin + Choloyl-CoA <=> Cholic acid + Biotinyl-CoA

48398. R118572
   Biotin + Pentanoyl-CoA <=> Pentanoate + Biotinyl-CoA

48399. R118573
   Biotin + Propenoyl-CoA <=> Acrylic acid + Biotinyl-CoA

48400. R118574
   Biotin + Citramalyl-CoA <=> Citramalate + Biotinyl-CoA

48401. R118575
   Biotinyl-CoA + 2-Methylbutyrate <=> Biotin + 2-Methylbutanoyl-CoA

48402. R118576
   Biotinyl-CoA + Pimelate <=> Biotin + 6-Carboxyhexanoyl-CoA

48403. R118577
   Biotin + (S)-3-Hydroxybutanoyl-CoA <=> (R)-3-Hydroxybutanoate + Biotinyl-CoA

48404. R118579
   Biotin + Lauroyl-CoA <=> Biotinyl-CoA + Dodecanoic acid

48405. R118580
   Biotin + Geranoyl-CoA <=> Biotinyl-CoA + Geranic acid

48406. R117962
   Succinate + Geranoyl-CoA <=> Succinyl-CoA + Geranic acid

48407. R118094
   Carboxylate + Geranoyl-CoA <=> Acyl-CoA|Acylcoenzyme A| + Geranic acid

48408. R118360
   beta-Alanine + Geranoyl-CoA <=> beta-Alanyl-CoA + Geranic acid

48409. R118831
   (S)-Malate + Geranoyl-CoA <=> L-Malyl-CoA + Geranic acid

48410. R119044
   Citrate + Geranoyl-CoA <=> (3S)-Citryl-CoA + Geranic acid

48411. R119107
   Propanoate + Geranoyl-CoA <=> Propanoyl-CoA + Geranic acid

48412. R119196
   Acetoacetate + Geranoyl-CoA <=> Acetoacetyl-CoA + Geranic acid

48413. R119357
   (S)-Lactate + Geranoyl-CoA <=> Lactoyl-CoA + Geranic acid

48414. R119471
   Arachidonate + Geranoyl-CoA <=> Arachidonyl-CoA + Geranic acid

48415. R119583
   3-Oxopropanoate + Geranoyl-CoA <=> 3-Oxopropionyl-CoA + Geranic acid

48416. R119755
   Butanoic acid + Geranoyl-CoA <=> Butanoyl-CoA + Geranic acid

48417. R119805
   Hexadecanoic acid + Geranoyl-CoA <=> Palmitoyl-CoA + Geranic acid

48418. R120075
   L-Carnitine + Geranoyl-CoA <=> Geranic acid + L-Carnitinyl-CoA

48419. R120292
   4-Aminobutanoate + Geranoyl-CoA <=> 4-Aminobutanoyl-CoA + Geranic acid

48420. R120410
   Long-chain carboxylate + Geranoyl-CoA <=> Geranic acid + Short-chain acyl-CoA

48421. R120570
   Malonate + Geranoyl-CoA <=> Malonyl-CoA + Geranic acid

48422. R120913
   Glutarate + Geranoyl-CoA <=> Glutaryl-CoA + Geranic acid

48423. R121011
   Itaconate + Geranoyl-CoA <=> Itaconyl-CoA + Geranic acid

48424. R121624
   4-Hydroxyphenylacetate + Geranoyl-CoA <=> 4-Hydroxyphenylacetyl-CoA + Geranic acid

48425. R121845
   Cholic acid + Geranoyl-CoA <=> Choloyl-CoA + Geranic acid

48426. R121908
   (9Z)-Octadecenoic acid + Geranoyl-CoA <=> Oleoyl-CoA + Geranic acid

48427. R121994
   Pentanoate + Geranoyl-CoA <=> Pentanoyl-CoA + Geranic acid

48428. R122081
   Citramalate + Geranoyl-CoA <=> Citramalyl-CoA + Geranic acid

48429. R122171
   3-Oxoadipate + Geranoyl-CoA <=> 3-Oxoadipyl-CoA + Geranic acid

48430. R122446
   Indole-3-acetate + Geranoyl-CoA <=> S-2-(Indol-3-yl)acetyl-CoA + Geranic acid

48431. R122435
   Indole-3-acetate + Fluoroacetyl-CoA <=> Fluoroacetate + S-2-(Indol-3-yl)acetyl-CoA

48432. R122436
   Indole-3-acetate + 2-Oxoglutaryl-CoA <=> 2-Oxoglutarate + S-2-(Indol-3-yl)acetyl-CoA

48433. R122437
   Indole-3-acetate + (E)-4-(Trimethylammonio)but-2-enoyl-CoA <=> (E)-4-(Trimethylammonio)but-2-enoate + S-2-(Indol-3-yl)acetyl-CoA

48434. R122438
   Indole-3-acetate + 4-Trimethylammoniobutanoyl-CoA <=> 4-Trimethylammoniobutanoate + S-2-(Indol-3-yl)acetyl-CoA

48435. R118921
   Palmitoyl-CoA + 4-Trimethylammoniobutanoate <=> Hexadecanoic acid + 4-Trimethylammoniobutanoyl-CoA

48436. R119011
   (3S)-Citryl-CoA + 4-Trimethylammoniobutanoate <=> Citrate + 4-Trimethylammoniobutanoyl-CoA

48437. R118077
   Carboxylate + (3S)-Citryl-CoA <=> Acyl-CoA|Acylcoenzyme A| + Citrate

48438. R118205
   Malonate + (3S)-Citryl-CoA <=> Malonyl-CoA + Citrate

48439. R118262
   Malonyl-CoA + Fe(III)dicitrate <=> Citrate + Malonate + (3S)-Citryl-CoA

48440. R118289
   Succinyl-CoA + Fe(III)dicitrate <=> Succinate + Citrate + (3S)-Citryl-CoA

48441. R118343
   Citrate + beta-Alanyl-CoA <=> beta-Alanine + (3S)-Citryl-CoA

48442. R118487
   Propanoyl-CoA + Fe(III)dicitrate <=> Citrate + Propanoate + (3S)-Citryl-CoA

48443. R118706
   Butanoyl-CoA + Fe(III)dicitrate <=> Citrate + Butanoic acid + (3S)-Citryl-CoA

48444. R118815
   (S)-Malate + (3S)-Citryl-CoA <=> Citrate + L-Malyl-CoA

48445. R118900
   Palmitoyl-CoA + Citrate <=> Hexadecanoic acid + (3S)-Citryl-CoA

48446. R118801
   (S)-Malate + Palmitoyl-CoA <=> Hexadecanoic acid + L-Malyl-CoA

48447. R118892
   Palmitoyl-CoA + Aluminum acetoacetate <=> 2 Acetoacetate + Hexadecanoic acid + Acetoacetyl-CoA

48448. R118806
   (S)-Malate + Acetoacetyl-CoA <=> Acetoacetate + L-Malyl-CoA

48449. R118901
   Palmitoyl-CoA + Acetoacetate <=> Hexadecanoic acid + Acetoacetyl-CoA

48450. R118893
   Palmitoyl-CoA + 2-Methylbutyrate <=> Hexadecanoic acid + 2-Methylbutanoyl-CoA

48451. R118894
   Hexadecanoic acid + 3-[(3aS,4S,7aS)-7a-Methyl-1,5-dioxo-octahydro-1H-inden-4-yl]propanoyl-CoA <=> Palmitoyl-CoA + 3-[(3aS,4S,7aS)-7a-Methyl-1,5-dioxo-octahydro-1H-inden-4-yl]propanoate

48452. R118895
   Palmitoyl-CoA + L-beta-Phenylalanine <=> Hexadecanoic acid + beta-Phenylalanoyl-CoA

48453. R48049
   Oxaloacetate + beta-Phenylalanoyl-CoA <=> L-Aspartate + Benzoyl acetyl-CoA

48454. R48047
   Oxaloacetate + Vanillylamine <=> L-Aspartate + 4-Hydroxy-3-methoxy-benzaldehyde

48455. R48054
   Oxaloacetate + Ethylendiamine dihydroiodide <=> L-Aspartate + Aminoacetaldehyde

48456. R48066
   Oxaloacetate + L-beta-Phenylalanine <=> L-Aspartate + 3-Oxo-3-phenylpropanoate

48457. R48075
   Oxaloacetate + Tyramine <=> L-Aspartate + 4-Hydroxyphenylacetaldehyde

48458. R48297
   Glyoxylate + Tyramine <=> Glycine + 4-Hydroxyphenylacetaldehyde

48459. R48692
   Tyramine + 6-Amino-2-oxohexanoate <=> L-Lysine + 4-Hydroxyphenylacetaldehyde

48460. R48693
   Tyramine + L-2-Aminoadipate 6-semialdehyde <=> L-Lysine + 4-Hydroxyphenylacetaldehyde

48461. R48892
   L-Arginine + 4-Hydroxyphenylacetaldehyde <=> Tyramine + 5-Guanidino-2-oxopentanoate

48462. R48844
   L-Arginine + Sulfoacetaldehyde <=> Taurine + 5-Guanidino-2-oxopentanoate

48463. R48248
   Glyoxylate + Taurine <=> Glycine + Sulfoacetaldehyde

48464. R48229
   Glycine + Aldehyde <=> Glyoxylate + Primary amine

48465. R48101
   Oxaloacetate + Primary amine <=> L-Aspartate + Aldehyde

48466. R48076
   Oxaloacetate + L-Cysteate <=> L-Aspartate + 3-Sulfopyruvate

48467. R48321
   Glyoxylate + L-Cysteate <=> Glycine + 3-Sulfopyruvate

48468. R48230
   Glyoxylate + Ethylamine <=> Glycine + Acetaldehyde

48469. R48234
   Glyoxylate + L-Phenylalanine <=> Glycine + Phenylpyruvate

48470. R48082
   Oxaloacetate + L-Phenylalanine <=> L-Aspartate + Phenylpyruvate

48471. R48567
   L-Phenylalanine + 6-Amino-2-oxohexanoate <=> L-Lysine + Phenylpyruvate

48472. R48976
   L-Phenylalanine + 2-Oxoglutaramate <=> L-Glutamine + Phenylpyruvate

48473. R49121
   L-Phenylalanine + Hydroxypyruvate <=> L-Serine + Phenylpyruvate

48474. R49263
   Aldehyde + L-Phenylalanine <=> Phenylpyruvate + Primary amine

48475. R49410
   L-Methionine + Phenylpyruvate <=> L-Phenylalanine + 4-Methylthio-2-oxobutanoic acid

48476. R49406
   L-Methionine + 3-Methyl-2-oxobutanoic acid <=> L-Valine + 4-Methylthio-2-oxobutanoic acid

48477. R49407
   Ethylamine + 4-Methylthio-2-oxobutanoic acid <=> L-Methionine + Acetaldehyde

48478. R26648
   L-Homocysteine + N,N-Dimethylaniline <=> L-Methionine + N-Methylaniline

48479. R131536
   N-Methylanthranilate <=> CO2 + N-Methylaniline

48480. R131561
   N-Methyl-4-aminobenzoate <=> CO2 + N-Methylaniline

48481. R26651
   L-Homocysteine + Abrine <=> L-Methionine + L-Tryptophan

48482. R26653
   L-Homocysteine + DNA N4-methylcytosine <=> L-Methionine + DNA cytosine

48483. R26657
   L-Homocysteine + 2-Methylaminoadenosine <=> L-Methionine + 2-Aminoadenosine

48484. R26659
   L-Homocysteine + DNA 6-methylaminopurine <=> L-Methionine + DNA adenine

48485. R26660
   L-Homocysteine + CDP-N-methylethanolamine <=> L-Methionine + CDP-ethanolamine

48486. R10065
   Formaldehyde + CDP-ethanolamine + FADH2 <=> H2O + FAD + CDP-N-methylethanolamine

48487. R67839
   CMP + Phosphatidyl-N-methylethanolamine <=> Diacylglycerol + CDP-N-methylethanolamine

48488. R62442
   ATP + 1,2-Diacyl-sn-glycerol 3-diphosphate <=> Diacylglycerol + Adenosine 5'-pentaphosphate

48489. R62503
   ATP + Phosphatidate <=> Diacylglycerol + Adenosine tetraphosphate

48490. R62836
   NADPH + Diacylglycerol <=> NADH|DPNH|Reducednicotinamide adenine dinucleotide| + Phosphatidate

48491. R46345
   D-Glucosamine + 1-Phosphatidyl-D-myo-inositol <=> Phosphatidate + 6-(alpha-D-Glucosaminyl)-1D-myo-inositol

48492. R46342
   D-Glucosamine + CDP-1L-myo-inositol <=> CDP + 6-(alpha-D-Glucosaminyl)-1D-myo-inositol

48493. R44156
   CDP + Saponarin <=> CDP-glucose + Isovitexin

48494. R43798
   GDP-mannose + Isovitexin <=> GDP + Vicenin-2

48495. R44218
   CDP + Vicenin-2 <=> CDP-glucose + Isovitexin

48496. R43800
   GDP + Violanthin <=> GDP-L-fucose + Isovitexin

48497. R44637
   dTDP + Saponarin <=> dTDP-glucose + Isovitexin

48498. R44723
   dTDP + Vicenin-2 <=> dTDP-glucose + Isovitexin

48499. R44725
   dTDP + Violanthin <=> Isovitexin + dTDP-6-deoxy-beta-L-talose

48500. R45698
   di-trans,poly-cis-Undecaprenyl diphosphate + Saponarin <=> Isovitexin + alpha-D-Galactosyl-diphosphoundecaprenol

48501. R45759
   di-trans,poly-cis-Undecaprenyl diphosphate + Vicenin-2 <=> Isovitexin + alpha-D-Galactosyl-diphosphoundecaprenol

48502. R46683
   Isovitexin + beta-D-Glucosyl-1-phosphoundecaprenol <=> all-trans-Undecaprenyl phosphate + Isovitexin 2''-O-beta-D-glucoside

48503. R46684
   Isovitexin + 6-(D-Glucose-1-phospho)-D-mannosylglycoprotein <=> 6-Phospho-beta-D-galactoside + Isovitexin 2''-O-beta-D-glucoside

48504. R46387
   Raffinose + 6-(D-Glucose-1-phospho)-D-mannosylglycoprotein <=> 6-Phospho-beta-D-galactoside + Isolychnose

48505. R46409
   Glycopeptide + 6-(D-Glucose-1-phospho)-D-mannosylglycoprotein <=> 6-Phospho-beta-D-galactoside + beta-D-Galactosyl-beta-1,4-N-acetyl-D-glucosaminylglycopeptide

48506. R46415
   Mandelonitrile + 6-(D-Glucose-1-phospho)-D-mannosylglycoprotein <=> Prunasin + 6-Phospho-beta-D-galactoside

48507. R46427
   beta-D-Galactoside + 6-(D-Glucose-1-phospho)-D-mannosylglycoprotein <=> 6-Phospho-beta-D-galactoside + D-Galactosyl-(1->4)-beta-D-glucosyl-R

48508. R46428
   beta-D-Galactoside + 6-(D-Glucose-1-phospho)-D-mannosylglycoprotein <=> 6-Phospho-beta-D-galactoside + alpha-D-Mannosyl-1,3-(R1)-beta-D-mannosyl-R2

48509. R46429
   beta-D-Galactoside + Glycoprotein N-acetyl-D-glucosaminyl-phospho-D-mannose <=> 6-Phospho-beta-D-galactoside + 4-(N-Acetyl-beta-D-glucosaminyl)-beta-D-mannosyl-R

48510. R46423
   beta-D-Galactoside + N-Acetyl-D-glucosamine 1-phosphate <=> Orthophosphate + 4-(N-Acetyl-beta-D-glucosaminyl)-beta-D-mannosyl-R

48511. R95999
   beta-D-Galactosyl-(1->4)-beta-N-acetyl-D-glucosaminyl-R + 4-(N-Acetyl-beta-D-glucosaminyl)-beta-D-mannosyl-R <=> beta-D-Galactoside + N-Acetyl-beta-D-glucosaminyl-1,6-beta-D-galactosyl-1,4-N-acetyl-D-glucosaminyl-R

48512. R45255
   Dolichyl diphosphate + N-Acetyl-beta-D-glucosaminyl-1,6-beta-D-galactosyl-1,4-N-acetyl-D-glucosaminyl-R <=> beta-D-Galactosyl-(1->4)-beta-N-acetyl-D-glucosaminyl-R + N-Acetyl-D-glucosaminyldiphosphodolichol

48513. R45253
   Dolichyl diphosphate + N-Acetyl-beta-D-glucosaminyl-1,2-alpha-D-mannosyl-1,3-(R1)-beta-D-mannosyl-R2 <=> N-Acetyl-D-glucosaminyldiphosphodolichol + alpha-D-Mannosyl-1,3-(R1)-beta-D-mannosyl-R2

48514. R45254
   Dolichyl diphosphate + N-Acetyl-beta-D-glucosaminyl-1,3-beta-D-galactosyl-1,4-N-acetyl-D-glucosaminyl-R <=> beta-D-Galactosyl-(1->4)-beta-N-acetyl-D-glucosaminyl-R + N-Acetyl-D-glucosaminyldiphosphodolichol

48515. R45256
   Dolichyl diphosphate + beta-D-Galactosyl-1,3-(N-acetyl-beta-D-glucosaminyl-1,6)-N-acetyl-D-galactosaminyl-R <=> N-Acetyl-D-glucosaminyldiphosphodolichol + 1,3-beta-D-Galactosyl-N-acetyl-D-glucosaminyl-R

48516. R45257
   Dolichyl diphosphate + N-Acetyl-beta-D-galactosaminyl-1,4-beta-D-glucuronyl-N-acetyl-1,3-beta-D-galactosaminylproteoglycan <=> N-Acetyl-D-glucosaminyldiphosphodolichol + D-Glucuronyl-N-acetyl-1,3-beta-D-galactosaminylproteoglycan

48517. R45258
   Dolichyl diphosphate + 6-(2,6-Bis[N-acetyl-beta-D-glucosaminyl]-alpha-D-mannosyl)-beta-D-mannosyl-R <=> N-Acetyl-D-glucosaminyldiphosphodolichol + 6-(2-[N-Acetyl-beta-D-glucosaminyl]-alpha-D-mannosyl)-beta-D-mannosyl-R

48518. R45262
   Dolichyl diphosphate + N-Acetyl-D-galactosaminyl-N-Acetyl-D-galactosaminyl-1,3-D-galactosyl-1,4-D-galactosyl-1,4-D-glucosylceramide <=> Globoside + N-Acetyl-D-glucosaminyldiphosphodolichol

48519. R45651
   di-trans,poly-cis-Undecaprenyl diphosphate + N-Acetyl-D-galactosaminyl-N-Acetyl-D-galactosaminyl-1,3-D-galactosyl-1,4-D-galactosyl-1,4-D-glucosylceramide <=> N-Acetyl-D-glucosaminyldiphosphoundecaprenol + Globoside

48520. R45649
   di-trans,poly-cis-Undecaprenyl diphosphate + N-Acetyl-D-galactosaminyl-(N-acetylneuraminyl)-D-galactosyl-D-glucosylceramide <=> N-Acetyl-D-glucosaminyldiphosphoundecaprenol + GM3

48521. R45652
   di-trans,poly-cis-Undecaprenyl diphosphate + N-Acetyl-beta-D-glucosaminyl-1,3-beta-D-galactosyl-1,3-(N-acetyl-beta-D-glucosaminyl-1,6)-N-acetyl-D-galactosaminyl-R <=> N-Acetyl-D-glucosaminyldiphosphoundecaprenol + beta-D-Galactosyl-1,3-(N-acetyl-beta-D-glucosaminyl-1,6)-N-acetyl-D-galactosaminyl-R

48522. R45653
   di-trans,poly-cis-Undecaprenyl diphosphate + N-Acetyl-beta-D-glucosaminyl-(1->6)-[N-acetyl-beta-D-glucosaminyl-(1->3)]-N-acetyl-alpha-D-galactosaminyl-R <=> N-Acetyl-D-glucosaminyldiphosphoundecaprenol + N-Acetyl-beta-D-glucosaminyl-(1->3)-N-acetyl-D-galactosaminyl-R

48523. R45654
   di-trans,poly-cis-Undecaprenyl diphosphate + N-Acetyl-beta-D-glucosaminyl-1,6-(N-acetyl-beta-D-glucosaminyl-1,2)-(N-acetyl-beta-D-glucosaminyl-1,4)-alpha-D-mannosyl-R <=> N-Acetyl-D-glucosaminyldiphosphoundecaprenol + N-Acetyl-beta-D-glucosaminyl-1,6-(N-acetyl-beta-D-glucosaminyl-1,2)-alpha-D-mannosyl-R

48524. R45655
   di-trans,poly-cis-Undecaprenyl diphosphate + N-Acetyl-beta-D-glucosaminyl-1,2-alpha-D-mannosyl-1,6-(N-acetyl-beta-D-glucosaminyl-1,2-alpha-D-mannosyl-1,3)-beta-D-mannosyl-R <=> N-Acetyl-D-glucosaminyldiphosphoundecaprenol + alpha-D-Mannosyl-1,6-(N-acetyl-beta-D-glucosaminyl-1,2-alpha-D-mannosyl-1,3)-beta-D-mannosyl-R

48525. R45656
   di-trans,poly-cis-Undecaprenyl diphosphate + N-Acetyl-D-glucosaminyl-1,3-beta-D-galactosyl-1,4-N-acetyl-beta-D-glucosaminyl-1,3-beta-D-galactosyl-1,4-beta-D-glucosylceramide <=> N-Acetyl-D-glucosaminyldiphosphoundecaprenol + beta-D-Galactosyl-(1->4)-N-acetyl-beta-D-glucosaminyl-(1->3)-beta-D-galactosyl-(1->4)-beta-D-glucosyl-(1<->1)-ceramide

48526. R45657
   di-trans,poly-cis-Undecaprenyl diphosphate + N-Acetyl-D-glucosaminyl-1,6-beta-D-galactosyl-1,4-N-acetyl-beta-D-glucosaminyl-1,3-beta-D-galactosyl-1,4-beta-D-glucosylceramide <=> N-Acetyl-D-glucosaminyldiphosphoundecaprenol + beta-D-Galactosyl-(1->4)-N-acetyl-beta-D-glucosaminyl-(1->3)-beta-D-galactosyl-(1->4)-beta-D-glucosyl-(1<->1)-ceramide

48527. R45658
   di-trans,poly-cis-Undecaprenyl diphosphate + N-Acetyl-beta-D-glucosaminyl-1,4-(N-acetyl-beta-D-glucosaminyl-1,2)-alpha-D-mannosyl-1,3-beta-D-mannosyl-R <=> N-Acetyl-D-glucosaminyldiphosphoundecaprenol + N-Acetyl-beta-D-glucosaminyl-1,2-alpha-D-mannosyl-1,3-(R1)-beta-D-mannosyl-R2

48528. R45683
   di-trans,poly-cis-Undecaprenyl diphosphate + Type A glycolipid <=> N-Acetyl-D-glucosaminyldiphosphoundecaprenol + Fuc-alpha1->2Gal-beta1->3GlcNAc-beta1->3Gal-beta1->4Glc-beta1-1'Cer

48529. R45685
   N-Acetyl-D-glucosaminyldiphosphoundecaprenol + MurAc(oyl-L-Ala-D-gamma-Glu-L-Lys-D-Ala-D-Ala)-diphospho-undecaprenol <=> di-trans,poly-cis-Undecaprenyl diphosphate + Undecaprenyl-diphospho-N-acetylmuramoyl-(N-acetylglucosamine)-L-alanyl-gamma-D-glutamyl-L-lysyl-D-alanyl-D-alanine

48530. R45537
   di-trans,poly-cis-Undecaprenyl diphosphate + L-Ascorbic acid-2-glucoside <=> Ascorbate + alpha-D-Galactosyl-diphosphoundecaprenol

48531. R45544
   di-trans,poly-cis-Undecaprenyl diphosphate + Quercetin 3-O-rhamnoside 7-O-glucoside <=> Quercitrin + alpha-D-Galactosyl-diphosphoundecaprenol

48532. R44411
   dTDP + Quercetin 3-O-rhamnoside 7-O-glucoside <=> dTDP-glucose + Quercitrin

48533. R46687
   Quercitrin + Polyprenylphosphate-glucose <=> Polyprenyl phosphate + Multinoside A

48534. R46688
   Quercitrin + beta-D-Mannosylphosphodecaprenol <=> Decaprenol phosphate + Multinoside A

48535. R46689
   Quercitrin + beta-D-Glucosyl-1-phosphoundecaprenol <=> all-trans-Undecaprenyl phosphate + Multinoside A

48536. R46690
   Quercitrin + 6-(D-Glucose-1-phospho)-D-mannosylglycoprotein <=> 6-Phospho-beta-D-galactoside + Multinoside A

48537. R65180
   D-Glucose + Multinoside A <=> Isomaltose + Quercitrin

48538. R69891
   Sucrose + Multinoside A <=> Quercitrin + 6F-alpha-D-Galactosylsucrose

48539. R69892
   Sucrose + Multinoside A <=> Raffinose + Quercitrin

48540. R70991
   sn-Glycerol 3-phosphate + Multinoside A <=> Quercitrin + alpha-D-Galactosyl-(1,1')-sn-glycerol 3-phosphate

48541. R71219
   D-Fructose + Multinoside A <=> Palatinose + Quercitrin

48542. R63566
   Orthophosphate + Palatinose <=> D-Fructose + D-Glucose 1-phosphate

48543. R46230
   Orthophosphate + Kaempferol 3-O-beta-D-glucosyl-(1->2)-beta-D-glucoside <=> D-Glucose 1-phosphate + Kaempferol 3-O-glucoside

48544. R44816
   dTDP + Kaempferol 3-O-glucoside <=> dTDP-glucose + Kaempferol

48545. R45208
   NDP + Kaempferol 3-O-glucoside <=> NDP-hexose + Kaempferol

48546. R45172
   NDP + Daidzin <=> NDP-hexose + Daidzein

48547. R45173
   NDP + Astringin <=> NDP-hexose + Piceatannol

48548. R45174
   NDP + Lancerin <=> NDP-hexose + Gentisein

48549. R45175
   NDP + Lucenin-2 <=> NDP-hexose + Isoorientin

48550. R45176
   NDP + Lucenin-2 <=> NDP-hexose + Orientin

48551. R45177
   NDP + Tripteroside <=> NDP-hexose + Norathyriol

48552. R45179
   NDP + Paniculatin <=> NDP-hexose + Genistein 8-C-glucoside

48553. R45184
   NDP + Chrysophanol 8-O-beta-D-glucoside <=> NDP-hexose + Chrysophanol

48554. R45187
   NDP + Echinacoside <=> NDP-hexose + Verbascoside

48555. R45188
   NDP + Ononin <=> Formononetin + NDP-hexose

48556. R45189
   NDP + Puerarin <=> NDP-hexose + Daidzein

48557. R45190
   NDP + Tectoridin <=> NDP-hexose + Tectorigenin

48558. R45191
   NDP + Trifolirhizin <=> NDP-hexose + (-)-Maackiain

48559. R45192
   NDP + Acanthoside D <=> NDP-hexose + (+)-Syringaresinol O-beta-D-glucoside

48560. R45193
   NDP + (+)-Syringaresinol O-beta-D-glucoside <=> NDP-hexose + (+)-Syringaresinol

48561. R45194
   NDP + Paeonoside <=> NDP-hexose + Paeonol

48562. R45195
   NDP + Picein <=> NDP-hexose + 4'-Hydroxyacetophenone

48563. R45196
   NDP + Hymexazol O-glucoside <=> NDP-hexose + Hymexazol

48564. R45198
   NDP + 2(alpha-D-Mannosyl)-D-glycerate <=> D-Glycerate + NDP-hexose

48565. R45199
   NDP + 7-Deoxyloganate <=> NDP-hexose + 7-Deoxyloganetate

48566. R45200
   NDP + 2-(alpha-D-Mannosyl)-3-phosphoglycerate <=> 3-Phospho-D-glycerate + NDP-hexose

48567. R45201
   NDP + 8-Epiiridodial glucoside <=> NDP-hexose + cis-trans-Nepetalactol

48568. R45202
   NDP + Delphinidin 3-O-glucoside <=> NDP-hexose + Delphinidin

48569. R45203
   NDP + Petunidin 3-O-glucoside <=> NDP-hexose + Petunidin

48570. R45204
   NDP + Malvidin 3-O-glucoside <=> NDP-hexose + Malvidin

48571. R45205
   NDP + Peonidin 3-O-glucoside <=> NDP-hexose + Peonidin

48572. R45206
   NDP + Cyanidin 3-O-(6-O-p-coumaroyl)glucoside-5-O-glucoside <=> NDP-hexose + Cyanidin 3-O-(6-O-p-coumaroyl)glucoside

48573. R45210
   NDP + Quercimeritrin <=> Quercetin + NDP-hexose

48574. R45214
   NDP + Pelargonidin 3-O-rutinoside 5-O-beta-D-glucoside <=> NDP-hexose + Pelargonidin 3-O-rutinoside

48575. R43137
   ADP + Pelargonidin 3-O-rutinoside 5-O-beta-D-glucoside <=> ADP-glucose + Pelargonidin 3-O-rutinoside

48576. R43861
   GDP + Pelargonidin 3-O-rutinoside <=> GDP-L-fucose + Pelargonidin 3-O-glucoside

48577. R43728
   GDP-L-fucose + Diosgenin 3-O-beta-D-glucopyranoside <=> GDP + Yamogenin 3-O-neohesperidoside

48578. R42626
   UDP-glucose + Yamogenin 3-O-neohesperidoside <=> UDP + Deltonin

48579. R43080
   ADP-glucose + Yamogenin 3-O-neohesperidoside <=> ADP + Deltonin

48580. R43761
   GDP-mannose + Yamogenin 3-O-neohesperidoside <=> GDP + Deltonin

48581. R44195
   CDP-glucose + Yamogenin 3-O-neohesperidoside <=> CDP + Deltonin

48582. R44158
   CDP + Lychnose <=> Raffinose + CDP-glucose

48583. R43716
   GDP-mannose + Raffinose <=> GDP + Lychnose

48584. R44639
   dTDP + Lychnose <=> Raffinose + dTDP-glucose

48585. R44461
   dTDP + Raffinose <=> Sucrose + dTDP-glucose

48586. R44413
   dTDP-glucose + Dichloroarcyriaflavin A <=> dTDP + 4'-O-Demethylrebeccamycin

48587. R45553
   alpha-D-Galactosyl-diphosphoundecaprenol + Dichloroarcyriaflavin A <=> di-trans,poly-cis-Undecaprenyl diphosphate + 4'-O-Demethylrebeccamycin

48588. R133191
   Lichenin + Dichloroarcyriaflavin A <=> 4'-O-Demethylrebeccamycin

48589. R45556
   alpha-D-Galactosyl-diphosphoundecaprenol + Soyasapogenol B 3-O-D-glucuronide <=> di-trans,poly-cis-Undecaprenyl diphosphate + Soyasaponin III

48590. R44415
   dTDP-glucose + Soyasapogenol B 3-O-D-glucuronide <=> dTDP + Soyasaponin III

48591. R46740
   Orthophosphate + Soyasaponin I <=> L-Fucose 1-phosphate + Soyasaponin III

48592. R46840
   Polyprenylphosphate-glucose + Soyasapogenol B 3-O-D-glucuronide <=> Polyprenyl phosphate + Soyasaponin III

48593. R46948
   beta-D-Mannosylphosphodecaprenol + Soyasapogenol B 3-O-D-glucuronide <=> Decaprenol phosphate + Soyasaponin III

48594. R47061
   beta-D-Glucosyl-1-phosphoundecaprenol + Soyasapogenol B 3-O-D-glucuronide <=> all-trans-Undecaprenyl phosphate + Soyasaponin III

48595. R47150
   6-(D-Glucose-1-phospho)-D-mannosylglycoprotein + Soyasapogenol B 3-O-D-glucuronide <=> 6-Phospho-beta-D-galactoside + Soyasaponin III

48596. R65210
   D-Glucose + Soyasaponin III <=> Isomaltose + Soyasapogenol B 3-O-D-glucuronide

48597. R42990
   UDP-glucuronate + Soyasapogenol B <=> UDP + Soyasapogenol B 3-O-D-glucuronide

48598. R43486
   GDP-D-mannuronate + Soyasapogenol B <=> GDP + Soyasapogenol B 3-O-D-glucuronide

48599. R46921
   Orthophosphate + Soyasapogenol B 3-O-D-glucuronide <=> 1-Phospho-alpha-D-galacturonate + Soyasapogenol B

48600. R46404
   Orthophosphate + Androsterone glucuronide <=> Androsterone + 1-Phospho-alpha-D-galacturonate

48601. R46410
   Orthophosphate + Testosterone glucuronide <=> Testosterone + 1-Phospho-alpha-D-galacturonate

48602. R46472
   Orthophosphate + 17beta-Estradiol 17-(beta-D-glucuronide) <=> Estradiol-17beta + 1-Phospho-alpha-D-galacturonate

48603. R46662
   Morphine + 1-Phospho-alpha-D-galacturonate <=> Orthophosphate + Morphine-6-glucuronide

48604. R90601
   Ethanol + Morphine-6-glucuronide <=> D-Glucuronate + 6-Ethylmorphine

48605. R64197
   Diphosphate + 1-Phospho-alpha-D-galacturonate <=> D-Glucuronate + Polyphosphate

48606. R64464
   UDP + UDP-glucuronate <=> D-Glucuronate + P1,P4-Bis(5'-uridyl) tetraphosphate

48607. R64518
   UDP + 1-Phospho-alpha-D-galacturonate <=> UTP + D-Glucuronate

48608. R65036
   AMP + 1-Phospho-alpha-D-galacturonate <=> ADP + D-Glucuronate

48609. R65425
   D-Glucose + 1-Phospho-alpha-D-galacturonate <=> D-Glucose 6-phosphate + D-Glucuronate

48610. R65800
   GDP + GDP-D-mannuronate <=> D-Glucuronate + P1,P4-Bis(5'-guanosyl) tetraphosphate

48611. R61115
   D-Glucose 1-phosphate + P1,P4-Bis(5'-guanosyl) tetraphosphate <=> GTP + GDP-mannose

48612. R43422
   GDP-mannose + 4-Coumarate <=> GDP + p-Coumaroyl-D-glucose

48613. R42478
   UDP-glucose + 4-Coumarate <=> UDP + p-Coumaroyl-D-glucose

48614. R126622
   D-Glucose + 4-Coumarate <=> H2O + p-Coumaroyl-D-glucose

48615. R43424
   GDP-mannose + Arctigenin <=> GDP + Arctiin

48616. R42657
   UDP-glucose + Arctigenin <=> UDP + Arctiin

48617. R128542
   H2O + Arctiin <=> D-Glucose + Arctigenin

48618. R62517
   ATP + ADP-glucose <=> D-Glucose + Bis(5'-adenosyl) pentaphosphate

48619. R62801
   NADPH + D-Glucose <=> NADH|DPNH|Reducednicotinamide adenine dinucleotide| + D-Glucose 6-phosphate

48620. R62351
   ATP + 1-(beta-D-Ribofuranosyl)-1,4-dihydronicotinamide <=> NADH|DPNH|Reducednicotinamide adenine dinucleotide| + Orthophosphate

48621. R62497
   ATP + NADH|DPNH|Reducednicotinamide adenine dinucleotide| <=> Bis(5'-adenosyl) pentaphosphate + 1-(beta-D-Ribofuranosyl)-1,4-dihydronicotinamide

48622. R62696
   NAD+|NAD|Nicotinamideadenine dinucleotide|DPN|Diphosphopyridinenucleotide|Nadide| + 1-(beta-D-Ribofuranosyl)-1,4-dihydronicotinamide <=> NADH|DPNH|Reducednicotinamide adenine dinucleotide| + Nicotinamide-beta-riboside

48623. R19319
   2 NADPH + Oxygen + H+ + Nicotinamide-beta-riboside <=> H2O + 2 NADP+|NADP|Nicotinamideadenine dinucleotide phosphate|beta-Nicotinamideadenine dinucleotide phosphate|TPN|Triphosphopyridinenucleotide| + Ammonia + Nicotinate D-ribonucleoside

48624. R45881
   Orthophosphate + Nicotinate D-ribonucleoside <=> Nicotinate + alpha-D-Ribose 1-phosphate

48625. R127062
   H2O + Buchananine <=> D-Glucose + Nicotinate

48626. R127171
   H2O + beta-Butoxyethyl nicotinate <=> Nicotinate + 2-Butoxyethanol

48627. R90604
   Ethanol + 2-Butoxyethanol <=> 1-Butanol + 2-Ethoxyethanol

48628. R106612
   Ethylene glycol + 6-Ethylmorphine <=> Morphine + 2-Ethoxyethanol

48629. R36229
   Morphine + Loganin pentaacetate <=> 7-Epiloganin tetraacetate + 6-Acetylmorphine

48630. R19849
   Oxygen + 2 H+ + Deoxyloganin tetraacetate <=> H2O + 7-Epiloganin tetraacetate

48631. R28684
   L-Serine + Loganin pentaacetate <=> O-Acetyl-L-serine + 7-Epiloganin tetraacetate

48632. R28726
   L-Serine + Heroin <=> O-Acetyl-L-serine + 6-Acetylmorphine

48633. R28749
   L-Serine + Asclepin <=> O-Acetyl-L-serine + Calactin

48634. R30713
   L-Homoserine + Asclepin <=> O-Acetyl-L-homoserine + Calactin

48635. R32092
   (-)-Menthol + Asclepin <=> Calactin + (-)-Menthyl acetate

48636. R32427
   Ethanol + Asclepin <=> Ethyl acetate + Calactin

48637. R35794
   Borneol + Asclepin <=> Calactin + (1S,2R,4S)-(-)-Bornyl acetate

48638. R36093
   Geraniol + Asclepin <=> Calactin + Geranyl acetate

48639. R36298
   Morphine + Asclepin <=> Calactin + 6-Acetylmorphine

48640. R36299
   Morphine + Asclepin <=> Calactin + 3-Acetylmorphine

48641. R36470
   Taxifolin + Asclepin <=> Calactin + Taxifolin 3-O-acetate

48642. R36722
   Resorcinol + Asclepin <=> Calactin + Resorcinol monoacetate

48643. R36854
   Acetic ester + Calactin <=> Alcohol + Asclepin

48644. R38893
   O-Acetylneuraminic acid + Calactin <=> Neuraminic acid + Asclepin

48645. R38884
   O-Acetylneuraminic acid + Caranine <=> Neuraminic acid + Acetylcaranine

48646. R38885
   O-Acetylneuraminic acid + Lycorine <=> Neuraminic acid + 1-O-Acetyllycorine

48647. R38886
   O-Acetylneuraminic acid + Lupeol <=> Neuraminic acid + Lupeol acetate

48648. R38887
   O-Acetylneuraminic acid + Browniine <=> Neuraminic acid + Acetylbrowniine

48649. R38888
   O-Acetylneuraminic acid + 14-Deacetylnudicauline <=> Neuraminic acid + Nudicauline

48650. R38889
   O-Acetylneuraminic acid + Lycoctonine <=> Neuraminic acid + Tricornine

48651. R38890
   O-Acetylneuraminic acid + Cucurbitacin D <=> Neuraminic acid + Cucurbitacin B

48652. R38891
   O-Acetylneuraminic acid + Cucurbitacin F <=> Neuraminic acid + Cucurbitacin Q

48653. R38892
   O-Acetylneuraminic acid + Cucurbitacin I <=> Neuraminic acid + Cucurbitacin E

48654. R38895
   O-Acetylneuraminic acid + Grayanotoxin I <=> Neuraminic acid + Rhodojaponin IV

48655. R38896
   O-Acetylneuraminic acid + Heliettin <=> Neuraminic acid + Rutamarin

48656. R38897
   O-Acetylneuraminic acid + Eupachlorin <=> Neuraminic acid + Eupachlorin acetate

48657. R38898
   O-Acetylneuraminic acid + Euparotin <=> Neuraminic acid + Euparotin acetate

48658. R38899
   O-Acetylneuraminic acid + Eupatolide <=> Neuraminic acid + Tulipinolide

48659. R38900
   O-Acetylneuraminic acid + Helenalin <=> Neuraminic acid + Angustibalin

48660. R38901
   O-Acetylneuraminic acid + Pleniradin <=> Neuraminic acid + Gaillardin

48661. R38902
   O-Acetylneuraminic acid + Plenolin <=> Neuraminic acid + Arnicolide A

48662. R38903
   O-Acetylneuraminic acid + Mukaadial <=> Neuraminic acid + Cinnamodial

48663. R38906
   O-Acetylneuraminic acid + (R)-(+)-alpha-Terpineol <=> Neuraminic acid + alpha-Terpinyl acetate

48664. R34651
   Cephalosporin C + (R)-(+)-alpha-Terpineol <=> Deacetylcephalosporin C + alpha-Terpinyl acetate

48665. R35830
   Borneol + alpha-Terpinyl acetate <=> (1S,2R,4S)-(-)-Bornyl acetate + (R)-(+)-alpha-Terpineol

48666. R35785
   Borneol + Acetylbrowniine <=> Browniine + (1S,2R,4S)-(-)-Bornyl acetate

48667. R36085
   Geraniol + Acetylbrowniine <=> Browniine + Geranyl acetate

48668. R36282
   Morphine + Acetylbrowniine <=> Browniine + 6-Acetylmorphine

48669. R36283
   Morphine + Acetylbrowniine <=> Browniine + 3-Acetylmorphine

48670. R36462
   Taxifolin + Acetylbrowniine <=> Browniine + Taxifolin 3-O-acetate

48671. R36714
   Resorcinol + Acetylbrowniine <=> Browniine + Resorcinol monoacetate

48672. R36848
   Acetic ester + Browniine <=> Alcohol + Acetylbrowniine

48673. R38989
   N-Acetoxy-4-aminobiphenyl + Browniine <=> N-Hydroxy-4-aminobiphenyl + Acetylbrowniine

48674. R38986
   N-Acetoxy-4-aminobiphenyl + Caranine <=> N-Hydroxy-4-aminobiphenyl + Acetylcaranine

48675. R38987
   N-Acetoxy-4-aminobiphenyl + Lycorine <=> N-Hydroxy-4-aminobiphenyl + 1-O-Acetyllycorine

48676. R38988
   N-Acetoxy-4-aminobiphenyl + Lupeol <=> N-Hydroxy-4-aminobiphenyl + Lupeol acetate

48677. R38990
   N-Acetoxy-4-aminobiphenyl + 14-Deacetylnudicauline <=> N-Hydroxy-4-aminobiphenyl + Nudicauline

48678. R38991
   N-Acetoxy-4-aminobiphenyl + Lycoctonine <=> N-Hydroxy-4-aminobiphenyl + Tricornine

48679. R38992
   N-Acetoxy-4-aminobiphenyl + Cucurbitacin D <=> N-Hydroxy-4-aminobiphenyl + Cucurbitacin B

48680. R38993
   N-Acetoxy-4-aminobiphenyl + Cucurbitacin F <=> N-Hydroxy-4-aminobiphenyl + Cucurbitacin Q

48681. R38994
   N-Acetoxy-4-aminobiphenyl + Cucurbitacin I <=> N-Hydroxy-4-aminobiphenyl + Cucurbitacin E

48682. R38995
   N-Acetoxy-4-aminobiphenyl + Calactin <=> N-Hydroxy-4-aminobiphenyl + Asclepin

48683. R38997
   N-Acetoxy-4-aminobiphenyl + Grayanotoxin I <=> N-Hydroxy-4-aminobiphenyl + Rhodojaponin IV

48684. R38998
   N-Acetoxy-4-aminobiphenyl + Heliettin <=> N-Hydroxy-4-aminobiphenyl + Rutamarin

48685. R38999
   N-Acetoxy-4-aminobiphenyl + Eupachlorin <=> N-Hydroxy-4-aminobiphenyl + Eupachlorin acetate

48686. R39000
   N-Acetoxy-4-aminobiphenyl + Euparotin <=> N-Hydroxy-4-aminobiphenyl + Euparotin acetate

48687. R39001
   N-Acetoxy-4-aminobiphenyl + Eupatolide <=> N-Hydroxy-4-aminobiphenyl + Tulipinolide

48688. R39002
   N-Acetoxy-4-aminobiphenyl + Helenalin <=> N-Hydroxy-4-aminobiphenyl + Angustibalin

48689. R39003
   N-Acetoxy-4-aminobiphenyl + Pleniradin <=> N-Hydroxy-4-aminobiphenyl + Gaillardin

48690. R39004
   N-Acetoxy-4-aminobiphenyl + Plenolin <=> N-Hydroxy-4-aminobiphenyl + Arnicolide A

48691. R39005
   N-Acetoxy-4-aminobiphenyl + Mukaadial <=> N-Hydroxy-4-aminobiphenyl + Cinnamodial

48692. R39008
   N-Acetoxy-4-aminobiphenyl + (R)-(+)-alpha-Terpineol <=> N-Hydroxy-4-aminobiphenyl + alpha-Terpinyl acetate

48693. R36125
   Geraniol + alpha-Terpinyl acetate <=> Geranyl acetate + (R)-(+)-alpha-Terpineol

48694. R36086
   Geraniol + Nudicauline <=> 14-Deacetylnudicauline + Geranyl acetate

48695. R30706
   L-Homoserine + Nudicauline <=> O-Acetyl-L-homoserine + 14-Deacetylnudicauline

48696. R32085
   (-)-Menthol + Nudicauline <=> 14-Deacetylnudicauline + (-)-Menthyl acetate

48697. R32419
   Ethanol + Nudicauline <=> Ethyl acetate + 14-Deacetylnudicauline

48698. R35786
   Borneol + Nudicauline <=> 14-Deacetylnudicauline + (1S,2R,4S)-(-)-Bornyl acetate

48699. R36284
   Morphine + Nudicauline <=> 14-Deacetylnudicauline + 6-Acetylmorphine

48700. R36285
   Morphine + Nudicauline <=> 14-Deacetylnudicauline + 3-Acetylmorphine

48701. R36463
   Taxifolin + Nudicauline <=> 14-Deacetylnudicauline + Taxifolin 3-O-acetate

48702. R36715
   Resorcinol + Nudicauline <=> 14-Deacetylnudicauline + Resorcinol monoacetate

48703. R36849
   Acetic ester + 14-Deacetylnudicauline <=> Alcohol + Nudicauline

48704. R39339
   3,7-Dimethylocta-1,6-dien-3-ol + Nudicauline <=> 14-Deacetylnudicauline + Linalyl acetate

48705. R39664
   alpha-2,8-Linked polymer of sialic acid + Nudicauline <=> 14-Deacetylnudicauline + Polysialic acid acetylated at O-9

48706. R39817
   5-(4-Acetoxybut-1-ynyl)-2,2'-bithiophene + 14-Deacetylnudicauline <=> 5-(4-Hydroxybut-1-ynyl)-2,2'-bithiophene + Nudicauline

48707. R39808
   5-(4-Acetoxybut-1-ynyl)-2,2'-bithiophene + Prednisolone <=> 5-(4-Hydroxybut-1-ynyl)-2,2'-bithiophene + Prednisolone acetate

48708. R39810
   5-(4-Acetoxybut-1-ynyl)-2,2'-bithiophene + Paramethasone <=> 5-(4-Hydroxybut-1-ynyl)-2,2'-bithiophene + Paramethasone acetate

48709. R39736
   alpha-2,8-Linked polymer of sialic acid + Paramethasone acetate <=> Paramethasone + Polysialic acid acetylated at O-9

48710. R39930
   5-(3,4-Diacetoxybut-1-ynyl)-2,2'-bithiophene + Paramethasone <=> 5-(3-Hydroxy-4-acetoxybut-1-ynyl)-2,2'-bithiophene + Paramethasone acetate